A KEGG organism pathway
Organism: Devosia sp. I507 (Prokaryotes > Bacteria > Alphaproteobacteria > Devosia)
Projected from a reference pathway through KEGG orthologs, so not all of it need apply to this organism.

## Reactions
Succinate semialdehyde => Succinate. Succinate semialdehyde + NAD+ + H2O <=> Succinate + NADH + H+ (R00713, EC 1.2.1.16). Catalysed by succinate-semialdehyde dehydrogenase / glutarate-semialdehyde dehydrogenase: C4375_14195.
Succinate semialdehyde => Succinate. Succinate semialdehyde + NADP+ + H2O <=> Succinate + NADPH + H+ (R00714, EC 1.2.1.16, 1.2.1.79). Catalysed by succinate-semialdehyde dehydrogenase / glutarate-semialdehyde dehydrogenase: C4375_14195.
L-Glutamate <=> Ammonia + 2-Oxoglutarate. L-Glutamate + NAD+ + H2O <=> 2-Oxoglutarate + Ammonia + NADH + H+ (R00243, EC 1.4.1.2). Catalysed by glutamate dehydrogenase: C4375_00965.
L-Glutamate <=> Ammonia + 2-Oxoglutarate. L-Glutamate + NADP+ + H2O <=> 2-Oxoglutarate + Ammonia + NADPH + H+ (R00248, EC 1.4.1.13). Catalysed by glutamate synthase (NADPH) large chain: C4375_09965; glutamate synthase (NADPH) small chain: gltD (C4375_09955).
L-Glutamine + 2-Oxoglutarate => L-Glutamate. 2 L-Glutamate + NADP+ <=> L-Glutamine + 2-Oxoglutarate + NADPH + H+ (R00114, EC 1.4.1.13). Catalysed by glutamate synthase (NADPH) large chain: C4375_09965; glutamate synthase (NADPH) small chain: gltD.
L-Glutamate => L-Glutamine. ATP + L-Glutamate + Ammonia <=> ADP + Orthophosphate + L-Glutamine (R00253, EC 6.3.1.2). Catalysed by glutamine synthetase: C4375_12445, glnA (C4375_18285).
L-Glutamine => Ammonia + L-Glutamate. L-Glutamine + H2O <=> L-Glutamate + Ammonia (R00256, EC 3.5.1.2, 6.3.5.5). Catalysed by carbamoyl-phosphate synthase large subunit: C4375_13820; carbamoyl-phosphate synthase small subunit: C4375_13970; phosphoribosylformylglycinamidine synthase subunit PurQ / glutaminase: C4375_15605.
L-Glutamine => Carbamoyl phosphate. 2 ATP + L-Glutamine + HCO3- + H2O <=> 2 ADP + Orthophosphate + L-Glutamate + Carbamoyl phosphate (R00575, EC 6.3.5.5). Catalysed by carbamoyl-phosphate synthase large subunit: C4375_13820; carbamoyl-phosphate synthase small subunit: C4375_13970.
L-Glutamine => D-Glucosamine 6-phosphate. L-Glutamine + D-Fructose 6-phosphate <=> L-Glutamate + D-Glucosamine 6-phosphate (R00768, EC 2.6.1.16). Catalysed by glutamine---fructose-6-phosphate transaminase (isomerizing): glmS (C4375_17145), C4375_19395.
L-Glutamine => 5-Phosphoribosylamine. 5-Phosphoribosylamine + Diphosphate + L-Glutamate <=> L-Glutamine + 5-Phospho-alpha-D-ribose 1-diphosphate + H2O (R01072, EC 2.4.2.14). Catalysed by amidophosphoribosyltransferase: C4375_00070.
(S)-1-Pyrroline-5-carboxylate <=> L-Glutamate. (S)-1-Pyrroline-5-carboxylate + NAD+ + 2 H2O <=> L-Glutamate + NADH + H+ (R00707, EC 1.2.1.88). Catalysed by RHH-type transcriptional regulator, proline utilization regulon repressor / proline dehydrogenase / delta 1-pyrroline-5-carboxylate dehydrogenase: C4375_01900.
(S)-1-Pyrroline-5-carboxylate <=> L-Glutamate. (S)-1-Pyrroline-5-carboxylate + NADP+ + 2 H2O <=> L-Glutamate + NADPH + H+ (R00708, EC 1.2.1.88). Catalysed by RHH-type transcriptional regulator, proline utilization regulon repressor / proline dehydrogenase / delta 1-pyrroline-5-carboxylate dehydrogenase: C4375_01900.
L-Aspartate <=> Oxaloacetate. L-Aspartate + 2-Oxoglutarate <=> Oxaloacetate + L-Glutamate (R00355, EC 2.6.1.1). Catalysed by aspartate aminotransferase: C4375_13750; aspartate aminotransferase: C4375_03325.
L-Aspartate => Oxaloacetate. L-Aspartate + H2O + Oxygen <=> Oxaloacetate + Ammonia + Hydrogen peroxide (R00357, EC 1.4.3.16). Catalysed by L-aspartate oxidase: C4375_09915.
L-Asparagine => L-Aspartate. L-Asparagine + H2O <=> L-Aspartate + Ammonia (R00485, EC 3.5.1.1). Catalysed by L-asparaginase: C4375_10395, C4375_16540.
L-Aspartate <=> D-Aspartate (R00491, EC 5.1.1.13). Catalysed by aspartate racemase: C4375_08360, C4375_10230.
L-Aspartate <=> L-Asparagine. ATP + L-Aspartate + L-Glutamine + H2O <=> AMP + Diphosphate + L-Asparagine + L-Glutamate (R00578, EC 6.3.5.4). Catalysed by asparagine synthase (glutamine-hydrolysing): asnB (C4375_03890).
L-Aspartate => N6-(1,2-Dicarboxyethyl)-AMP. GTP + IMP + L-Aspartate <=> GDP + Orthophosphate + N6-(1,2-Dicarboxyethyl)-AMP (R01135, EC 6.3.4.4). Catalysed by adenylosuccinate synthase: C4375_10870.
N6-(1,2-Dicarboxyethyl)-AMP => Fumarate. N6-(1,2-Dicarboxyethyl)-AMP <=> Fumarate + AMP (R01083, EC 4.3.2.2). Catalysed by adenylosuccinate lyase: C4375_15650.
L-Aspartate => N-Carbamoyl-L-aspartate. Carbamoyl phosphate + L-Aspartate <=> Orthophosphate + N-Carbamoyl-L-aspartate (R01397, EC 2.1.3.2). Catalysed by aspartate carbamoyltransferase catalytic subunit: pyrB (C4375_17555).
L-Aspartate => N-(L-Arginino)succinate. ATP + L-Citrulline + L-Aspartate <=> AMP + Diphosphate + N-(L-Arginino)succinate (R01954, EC 6.3.4.5). Catalysed by argininosuccinate synthase: C4375_08765.
N-(L-Arginino)succinate => Fumarate. N-(L-Arginino)succinate <=> Fumarate + L-Arginine (R01086, EC 4.3.2.1). Catalysed by argininosuccinate lyase: argH (C4375_09135).

The pathway described above: Alanine, aspartate and glutamate metabolism - Devosia sp. I507
KEGG pathway dei00250
Class: Metabolism > Amino acid metabolism
